One subsystem of AGORA2 Salmonella enterica subsp enterica serovar Agona str 30 H 04, a genome-scale metabolic model of Salmonella enterica subsp enterica serovar Agona str 30 H 04, version 2.01: 4 reactions and 6 genes.

- 25(S)-trihydroxycoprostanoyl-CoA + NAD+ <-> 3a,7a-Dihydroxy-5b-24-oxocholestanoyl-CoA + H+ + NADH in the cytosol. 3alpha,7alpha,24-trihydroxy-5beta-cholestanoyl-CoA oxidoreductase (NAD), encoded by SA30_RS19755 or SA30_RS03910.
- H2O + cholesterol ester <-> R total 2 position + cholesterol + H+ in the cytosol. cholesterol ester acylhydrolase, encoded by WP_000210991.1.
- 11-deoxycorticosterone <-> 20-Hydroxy-3-oxopregn-4-en-21-al in the cytosol. 11-Deoxycorticosterone ketol-isomerase, encoded by WP_000724126.1 or SA30_RS01160.
- 3beta-hydroxyandrost-5-en-17-one 3-sulfate(1-) + H2O -> 3beta-hydroxyandrost-5-en-17-one + H+ + sulfate in the cytosol. Steryl-Sulfatase (EC 3.1.6.2), encoded by SA30_RS06190.

Subsystem: Steroid metabolism